Benzoate degradation - Rickettsia rickettsii Morgan
KEGG pathway rrm00362
Organism: Rickettsia rickettsii Morgan (Prokaryotes > Bacteria > Alphaproteobacteria > Rickettsia)
Derived from the reference map by orthology, which does not show that the pathway is active here.
Class: Metabolism > Xenobiotics biodegradation and metabolism

[Reactions]
- Cyclohexane-1-carboxylate => trans-4-Hydroxycyclohexanecarboxylate. Cyclohexane-1-carboxylate + 2 Reduced ferredoxin + Oxygen + 2 H+ <=> trans-4-Hydroxycyclohexanecarboxylate + 2 Oxidized ferredoxin + H2O (R13327, EC 1.14.15.40). Catalysed by ferredoxin, 2Fe-2S: RRM_01445.
